workspaceTestingODEs26thAug (franciscozorrilla/Chalmers-iGEM2018): Tetrahydramethanopterin Biosynthesis
Organism: an organism or community that the file does not name
11 reactions.
The model file names no subsystems; reactions are grouped by the subsystem or pathway that their identifiers have in BiGG, VMH, KEGG or MetaCyc, so a group may be only a fragment of its pathway.

- coenzyme ferredoxin 420-2 (reduced) + 7,8-dihydromethanopterin → coenzyme ferredoxin 420-2 (oxidized) + 5,6,7,8-tetrahydromethanopterin in the system. dihydromethanoterin reductase, no gene assigned.
- 4-(B-D-ribofuranosyl)aminobenzene 5'-phosphate + 6-hydroxymethyl-dihydropterin pyrophosphate → Diphosphate + 7,8-dihydropterin-6-ylmethyl-4-(B-D-ribofuranosyl) aminobenzene 5'-phosphate in the system. 7,8 dihydropteroate synthase (methanopterin), no gene assigned.
- coenzyme ferredoxin 420-2 (reduced) + 7,8-dihydropterin-6-ylmethyl-4-(B-D-ribofuranosyl) aminobenzene 5'-phosphate → coenzyme ferredoxin 420-2 (oxidized) + 7,8-dihydropterin-6-ylmethyl-1-(4-aminophenyl)-1-deoxy-D-ribitol 5'-phosphate in the system. tetrahydromethanopterin synthesis reaction 9, no gene assigned.
- H2O + 7,8-dihydropterin-6-ylmethyl-1-(4-aminophenyl)-1-deoxy-D-ribitol 5'-phosphate → Phosphate + 5-Phospho-alpha-D-ribose 1-diphosphate + 7,8-dihydropterin-6-ylmethyl-1-(4-aminophenyl)-1-deoxy-D-ribitol in the system. tetrahydromethanopterin synthesis reaction 10, no gene assigned.
- 5-Phospho-alpha-D-ribose 1-diphosphate + 7,8-dihydropterin-6-ylmethyl-1-(4-aminophenyl)-1-deoxy-D-ribitol → Diphosphate + 7,8-dihydropterin-6-ylmethyl-1-(4-aminophenyl)-1-deoxy-5-[1-A-D-ribofuranosyl 5'-phosphate]-D-ribitol in the system. tetrahydromethanopterin synthesis reaction 11, no gene assigned.
- ATP + 7,8-dihydropterin-6-ylmethyl-1-(4-aminophenyl)-1-deoxy-5-[1-A-D-ribofuranosyl 5'-phosphate]-D-ribitol → ADP + 7,8-dihydropterin-6-ylmethyl-1-(4-aminophenyl)-1-deoxy-5-[1-A-D-ribofuranosyl 5'-diphosphate]-D-ribitol in the system. tetrahydromethanopterin synthesis reaction 12, no gene assigned.
- ATP + 7,8-dihydropterin-6-ylmethyl-1-(4-aminophenyl)-1-deoxy-5-[1-A-D-ribofuranosyl 5'-diphosphate]-D-ribitol → ADP + 7,8-dihydropterin-6-ylmethyl-1-(4-aminophenyl)-1-deoxy-5-[1-A-D-ribofuranosyl 5'-triphosphate]-D-ribitol in the system. tetrahydromethanopterin synthesis reaction 13, no gene assigned.
- (S)-2-Hydroxyglutarate + 7,8-dihydropterin-6-ylmethyl-1-(4-aminophenyl)-1-deoxy-5-[1-A-D-ribofuranosyl 5'-triphosphate]-D-ribitol → Diphosphate + didemethylated 7,8-dihydromethanopterin in the system. tetrahydromethanopterin synthesis reaction 14, no gene assigned.
- S-Adenosyl-L-methionine + didemethylated 7,8-dihydromethanopterin → S-Adenosyl-L-homocysteine + monomethylated 7,8-dihydromethanoterin in the system. tetrahydromethanopterin synthesis reaction 16, no gene assigned.
- triaminopyrimidine triphosphate → H2O + Diphosphate + 7,8-dihydronepterin 2' :3'-cyclicphosphate in the system. triaminopyrimidine triphosphate phosphomutase, no gene assigned.
- H2O + 7,8-dihydronepterin 2' :3'-cyclicphosphate → Dihydroneopterin monophosphate in the system. 7,8-dihydronepterin 2' :3'-cyclicphosphate hydrolase, no gene assigned.